Pyruvate metabolism in an organism or community that the file does not name
Subsystem of Multi-compartment Sulcia-Zinderia-Clastoptera model (na423/symbiosis_Warburg), a genome-scale metabolic model of an organism or community that the file does not name. It holds 3 reactions and 3 genes.

- Acetyl-CoA + Phosphate <-> Acetyl phosphate + CoA in the sulcia. SUL_PTAr (EC 2.3.1.8), encoded by SMCARI_123.
- Acetyl phosphate + ADP -> Acetate + ATP in the sulcia. SUL_ACK (EC 2.7.2.1), encoded by SMCARI_124.
- L-Malate + NADP+ -> CO2 + NADPH + Pyruvate in the zinderia. ZIN_ME2 (EC 1.1.1.40), encoded by ZICARI_081.